One subsystem of EMBL GEMs Anaerofustis stercorihominis DSM 17244, a genome-scale metabolic model of Anaerofustis stercorihominis DSM 17244: 106 reactions and 13 genes.
The model file names no subsystems; reactions are grouped by the subsystem or pathway that their identifiers have in BiGG, VMH, KEGG or MetaCyc, so a group may be only a fragment of its pathway.

reaction | equation | compartment | EC | gene rule | PMID
Acyl-(acyl carrier protein):phosphate acyltransferase (C12:0) | Dodecanoyl-ACP (n-C12:0ACP) + H+ + Phosphate → Acyl carrier protein + Dodecanoly-phosphate (n-C12:0) | cytosol | - | plsX [WP_007050506_1] | -
Acyl-phosphate:glycerol-3-phosphate acyltransferase (C12:0) | Dodecanoly-phosphate (n-C12:0) + Glycerol 3-phosphate → 1-dodecanoyl-sn-glycerol 3-phosphate + H+ + Phosphate | cytosol | - | plsY [WP_007049297_1] | -
1-tetradecanoyl-sn-glycerol 3-phosphate O-acyltransferase (n-C12:0) | 1-dodecanoyl-sn-glycerol 3-phosphate + Dodecanoyl-ACP (n-C12:0ACP) → Acyl carrier protein + 1,2-didodecanoyl-sn-glycerol 3-phosphate | cytosol | 2.3.1.51 | - | -
CDP-diacylglycerol synthetase (n-C12:0) | CTP + H+ + 1,2-didodecanoyl-sn-glycerol 3-phosphate → CDP-1,2-didodecanoylglycerol + Diphosphate | cytosol | 2.7.7.41 | WP_007049969.1 or ANASTE_RS04235 [WP_039945015_1] | -
Phosphatidylglycerol synthase (n-C12:0) | CDP-1,2-didodecanoylglycerol + Glycerol 3-phosphate → CMP + H+ + Phosphatidylglycerophosphate (didodecanoyl, n-C12:0) | cytosol | 2.7.8.5 | pgsA [WP_007050794_1] | -
Phosphatidate phosphatase (n-C12:0) | H2O + 1,2-didodecanoyl-sn-glycerol 3-phosphate → 1,2-Diacyl-sn-glycerol (didodecanoyl, n-C12:0) + Phosphate | cytosol | - | - | -
Diacylglycerol kinase (n-C12:0) | 1,2-Diacyl-sn-glycerol (didodecanoyl, n-C12:0) + ATP → ADP + H+ + 1,2-didodecanoyl-sn-glycerol 3-phosphate | cytosol | - | ANASTE_RS00030 [WP_007048796_1] | -
Acylphosphatase (C12:0) | Dodecanoly-phosphate (n-C12:0) + H2O → Dodecanoate (n-C12:0) + 2 H+ + Phosphate | cytosol | - | ANASTE_RS08630 [WP_007050625_1] | -
2-acyl-glycerophospho-ethanolamine acyltransferase (n-C12:0) | 2-Acyl-sn-glycero-3-phosphoethanolamine (n-C12:0) + ATP + Dodecanoate (n-C12:0) → AMP + Phosphatidylethanolamine (didodecanoyl, n-C12:0) + Diphosphate | cytosol | - | - | -
2-acyl-glycerophospho-glycerol acyltransferase (n-C12:0) | 2-Acyl-sn-glycero-3-phosphoglycerol (n-C12:0) + ATP + Dodecanoate (n-C12:0) → AMP + Phosphatidylglycerol (didodecanoyl, n-C12:0) + Diphosphate | cytosol | - | - | -
Acyl-(acyl carrier protein):phosphate acyltransferase (C14:0) | H+ + Myristoyl-ACP (n-C14:0ACP) + Phosphate → Acyl carrier protein + Tetradecanoyl-phosphate (n-C14:0) | cytosol | - | plsX [WP_007050506_1] | -
Acyl-phosphate:glycerol-3-phosphate acyltransferase (C14:0) | Glycerol 3-phosphate + Tetradecanoyl-phosphate (n-C14:0) → 1-tetradecanoyl-sn-glycerol 3-phosphate + H+ + Phosphate | cytosol | - | plsY [WP_007049297_1] | -
1-tetradecanoyl-sn-glycerol 3-phosphate O-acyltransferase (n-C14:0) | 1-tetradecanoyl-sn-glycerol 3-phosphate + Myristoyl-ACP (n-C14:0ACP) → Acyl carrier protein + 1,2-ditetradecanoyl-sn-glycerol 3-phosphate | cytosol | 2.3.1.51 | - | -
CDP-diacylglycerol synthetase (n-C14:0) | CTP + H+ + 1,2-ditetradecanoyl-sn-glycerol 3-phosphate → CDP-1,2-ditetradecanoylglycerol + Diphosphate | cytosol | 2.7.7.41 | WP_007049969.1 or ANASTE_RS04235 [WP_039945015_1] | -
Phosphatidylglycerol synthase (n-C14:0) | CDP-1,2-ditetradecanoylglycerol + Glycerol 3-phosphate → CMP + H+ + Phosphatidylglycerophosphate (ditetradecanoyl, n-C14:0) | cytosol | - | pgsA [WP_007050794_1] | -
Phosphatidylglycerol phosphate phosphatase (n-C14:0) | H2O + Phosphatidylglycerophosphate (ditetradecanoyl, n-C14:0) → Phosphatidylglycerol (ditetradecanoyl, n-C14:0) + Phosphate | cytosol | - | - | -
Phosphatidate phosphatase (n-C14:0) | H2O + 1,2-ditetradecanoyl-sn-glycerol 3-phosphate → 1,2-Diacyl-sn-glycerol (ditetradecanoyl, n-C14:0) + Phosphate | cytosol | - | - | -
Diacylglycerol kinase (n-C14:0) | 1,2-Diacyl-sn-glycerol (ditetradecanoyl, n-C14:0) + ATP → ADP + H+ + 1,2-ditetradecanoyl-sn-glycerol 3-phosphate | cytosol | - | ANASTE_RS00030 [WP_007048796_1] | -
Acyl-(acyl carrier protein):phosphate acyltransferase (C14:1) | H+ + Phosphate + Cis-tetradec-7-enoyl-[acyl-carrier protein] (n-C14:1) → Acyl carrier protein + Tetradecanoyl-phosphate (n-C14:1) | cytosol | - | plsX [WP_007050506_1] | -
Acyl-phosphate:glycerol-3-phosphate acyltransferase (C14:1) | Glycerol 3-phosphate + Tetradecanoyl-phosphate (n-C14:1) → 1-tetradec-7-enoyl-sn-glycerol 3-phosphate + H+ + Phosphate | cytosol | - | plsY [WP_007049297_1] | -
1-tetradec-7-enoyl-sn-glycerol 3-phosphate O-acyltransferase (n-C14:1) | 1-tetradec-7-enoyl-sn-glycerol 3-phosphate + Cis-tetradec-7-enoyl-[acyl-carrier protein] (n-C14:1) → Acyl carrier protein + 1,2-ditetradec-7-enoyl-sn-glycerol 3-phosphate | cytosol | 2.3.1.51 | - | -
Acylphosphatase (C14:1) | H2O + Tetradecanoyl-phosphate (n-C14:1) → 2 H+ + Phosphate + Tetradecenoate (n-C14:1) | cytosol | - | ANASTE_RS08630 [WP_007050625_1] | -
2-acyl-glycerophospho-ethanolamine acyltransferase (n-C14:1) | 2-Acyl-sn-glycero-3-phosphoethanolamine (n-C14:1) + ATP + Tetradecenoate (n-C14:1) → AMP + Phosphatidylethanolamine (ditetradec-7-enoyl, n-C14:1) + Diphosphate | cytosol | - | - | -
Acyl-(acyl carrier protein):phosphate acyltransferase (C16:0) | H+ + Palmitoyl-ACP (n-C16:0ACP) + Phosphate → Acyl carrier protein + Hexadecanoyl-phosphate (n-C16:0) | cytosol | - | plsX [WP_007050506_1] | -
Acyl-phosphate:glycerol-3-phosphate acyltransferase (C16:0) | Glycerol 3-phosphate + Hexadecanoyl-phosphate (n-C16:0) → 1-hexadecanoyl-sn-glycerol 3-phosphate + H+ + Phosphate | cytosol | - | plsY [WP_007049297_1] | -
1-hexadecanoyl-sn-glycerol 3-phosphate O-acyltransferase (n-C16:0) | 1-hexadecanoyl-sn-glycerol 3-phosphate + Palmitoyl-ACP (n-C16:0ACP) → Acyl carrier protein + 1,2-dihexadecanoyl-sn-glycerol 3-phosphate | cytosol | 2.3.1.51 | - | -
CDP-diacylglycerol synthetase (n-C16:0) | CTP + H+ + 1,2-dihexadecanoyl-sn-glycerol 3-phosphate → CDP-1,2-dihexadecanoylglycerol + Diphosphate | cytosol | 2.7.7.41 | WP_007049969.1 or ANASTE_RS04235 [WP_039945015_1] | -
Phosphatidylglycerol synthase (n-C16:0) | CDP-1,2-dihexadecanoylglycerol + Glycerol 3-phosphate → CMP + H+ + Phosphatidylglycerophosphate (dihexadecanoyl, n-C16:0) | cytosol | 2.7.8.5 | pgsA [WP_007050794_1] | -
Phosphatidylglycerol phosphate phosphatase (n-C16:0) | H2O + Phosphatidylglycerophosphate (dihexadecanoyl, n-C16:0) → Phosphatidylglycerol (dihexadecanoyl, n-C16:0) + Phosphate | cytosol | 3.1.3.27 | - | -
Phosphatidate phosphatase (n-C16:0) | H2O + 1,2-dihexadecanoyl-sn-glycerol 3-phosphate → 1,2-Diacyl-sn-glycerol (dihexadecanoyl, n-C16:0) + Phosphate | cytosol | 3.1.3.4 | - | -
Diacylglycerol kinase (n-C16:0) | 1,2-Diacyl-sn-glycerol (dihexadecanoyl, n-C16:0) + ATP → ADP + H+ + 1,2-dihexadecanoyl-sn-glycerol 3-phosphate | cytosol | 2.7.1.107 | ANASTE_RS00030 [WP_007048796_1] | -
Acyl-(acyl carrier protein):phosphate acyltransferase (C16:1) | H+ + Cis-hexadec-9-enoyl-[acyl-carrier protein] (n-C16:1) + Phosphate → Acyl carrier protein + Hexadecanoyl-phosphate (n-C16:1) | cytosol | - | plsX [WP_007050506_1] | -
Acyl-phosphate:glycerol-3-phosphate acyltransferase (C16:1) | Glycerol 3-phosphate + Hexadecanoyl-phosphate (n-C16:1) → 1-hexadec-9-enoyl-sn-glycerol 3-phosphate + H+ + Phosphate | cytosol | - | plsY [WP_007049297_1] | -
1-hexadec-7-enoyl-sn-glycerol 3-phosphate O-acyltransferase (n-C16:1) | 1-hexadec-9-enoyl-sn-glycerol 3-phosphate + Cis-hexadec-9-enoyl-[acyl-carrier protein] (n-C16:1) → Acyl carrier protein + 1,2-dihexadec-9-enoyl-sn-glycerol 3-phosphate | cytosol | 2.3.1.51 | - | -
CDP-diacylglycerol synthetase (n-C16:1) | CTP + H+ + 1,2-dihexadec-9-enoyl-sn-glycerol 3-phosphate → CDP-1,2-dihexadec-9-enoylglycerol + Diphosphate | cytosol | 2.7.7.41 | WP_007049969.1 or ANASTE_RS04235 [WP_039945015_1] | -
Phosphatidylglycerol synthase (n-C16:1) | CDP-1,2-dihexadec-9-enoylglycerol + Glycerol 3-phosphate → CMP + H+ + Phosphatidylglycerophosphate (dihexadec-9-enoyl, n-C16:1) | cytosol | 2.7.8.5 | pgsA [WP_007050794_1] | -
Phosphatidylglycerol phosphate phosphatase (n-C16:1) | H2O + Phosphatidylglycerophosphate (dihexadec-9-enoyl, n-C16:1) → Phosphatidylglycerol (dihexadec-9-enoyl, n-C16:1) + Phosphate | cytosol | 3.1.3.27 | - | -
Phosphatidylserine syntase (n-C16:1) | CDP-1,2-dihexadec-9-enoylglycerol + L-Serine → CMP + H+ + Phosphatidylserine (dihexadec-9-enoyl, n-C16:1) | cytosol | 2.7.8.8 | - | -
Phosphatidylserine decarboxylase (n-C16:1) | H+ + Phosphatidylserine (dihexadec-9-enoyl, n-C16:1) → CO2 + Phosphatidylethanolamine (dihexadec-9enoyl, n-C16:1) | cytosol | 4.1.1.65 | - | -
Acyl-(acyl carrier protein):phosphate acyltransferase (C18:0) | H+ + Octadecanoyl-ACP (n-C18:0ACP) + Phosphate → Acyl carrier protein + Octadecanoyl-phosphate (n-C18:0) | cytosol | - | plsX [WP_007050506_1] | -
Acyl-phosphate:glycerol-3-phosphate acyltransferase (C18:0) | Glycerol 3-phosphate + Octadecanoyl-phosphate (n-C18:0) → 1-octadecanoyl-sn-glycerol 3-phosphate + H+ + Phosphate | cytosol | - | plsY [WP_007049297_1] | -
1-octadecanoyl-sn-glycerol 3-phosphate O-acyltransferase (n-C18:0) | 1-octadecanoyl-sn-glycerol 3-phosphate + Octadecanoyl-ACP (n-C18:0ACP) → Acyl carrier protein + 1,2-dioctadecanoyl-sn-glycerol 3-phosphate | cytosol | 2.3.1.51 | - | -
CDP-diacylglycerol synthetase (n-C18:0) | CTP + H+ + 1,2-dioctadecanoyl-sn-glycerol 3-phosphate → CDP-1,2-dioctadecanoylglycerol + Diphosphate | cytosol | 2.7.7.41 | WP_007049969.1 or ANASTE_RS04235 [WP_039945015_1] | -
Phosphatidylglycerol synthase (n-C18:0) | CDP-1,2-dioctadecanoylglycerol + Glycerol 3-phosphate → CMP + H+ + Phosphatidylglycerophosphate (dioctadecanoyl, n-C18:0) | cytosol | 2.7.8.5 | pgsA [WP_007050794_1] | -
Phosphatidylglycerol phosphate phosphatase (n-C18:0) | H2O + Phosphatidylglycerophosphate (dioctadecanoyl, n-C18:0) → Phosphatidylglycerol (dioctadecanoyl, n-C18:0) + Phosphate | cytosol | 3.1.3.27 | - | -
Phosphatidate phosphatase (n-C18:0) | H2O + 1,2-dioctadecanoyl-sn-glycerol 3-phosphate → 1,2-Diacyl-sn-glycerol (dioctadecanoyl, n-C18:0) + Phosphate | cytosol | - | - | -
Diacylglycerol kinase (n-C18:0) | 1,2-Diacyl-sn-glycerol (dioctadecanoyl, n-C18:0) + ATP → ADP + H+ + 1,2-dioctadecanoyl-sn-glycerol 3-phosphate | cytosol | - | ANASTE_RS00030 [WP_007048796_1] | -
Acyl-(acyl carrier protein):phosphate acyltransferase (C18:1) | H+ + Cis-octadec-11-enoyl-[acyl-carrier protein] (n-C18:1) + Phosphate → Acyl carrier protein + Octadecanoyl-phosphate (n-C18:1) | cytosol | - | plsX [WP_007050506_1] | -
Acyl-phosphate:glycerol-3-phosphate acyltransferase (C18:1) | Glycerol 3-phosphate + Octadecanoyl-phosphate (n-C18:1) → 1-octadec-11-enoyl-sn-glycerol 3-phosphate + H+ + Phosphate | cytosol | - | plsY [WP_007049297_1] | -
1-octadec-7-enoyl-sn-glycerol 3-phosphate O-acyltransferase (n-C18:1) | 1-octadec-11-enoyl-sn-glycerol 3-phosphate + Cis-octadec-11-enoyl-[acyl-carrier protein] (n-C18:1) → Acyl carrier protein + 1,2-dioctadec-11-enoyl-sn-glycerol 3-phosphate | cytosol | 2.3.1.51 | - | -
CDP-diacylglycerol synthetase (n-C18:1) | CTP + H+ + 1,2-dioctadec-11-enoyl-sn-glycerol 3-phosphate → CDP-1,2-dioctadec-11-enoylglycerol + Diphosphate | cytosol | 2.7.7.41 | WP_007049969.1 or ANASTE_RS04235 [WP_039945015_1] | -
Phosphatidylserine syntase (n-C18:1) | CDP-1,2-dioctadec-11-enoylglycerol + L-Serine → CMP + H+ + Phosphatidylserine (dioctadec-11-enoyl, n-C18:1) | cytosol | 2.7.8.8 | - | -
Phosphatidylserine decarboxylase (n-C18:1) | H+ + Phosphatidylserine (dioctadec-11-enoyl, n-C18:1) → CO2 + Phosphatidylethanolamine (dioctadec-11-enoyl, n-C18:1) | cytosol | 4.1.1.65 | - | -
Phosphatidate phosphatase (n-C18:1) | H2O + 1,2-dioctadec-11-enoyl-sn-glycerol 3-phosphate → 1,2-Diacyl-sn-glycerol (dioctadec-11-enoyl, n-C18:1) + Phosphate | cytosol | - | - | -
Diacylglycerol kinase (n-C18:1) | 1,2-Diacyl-sn-glycerol (dioctadec-11-enoyl, n-C18:1) + ATP → ADP + H+ + 1,2-dioctadec-11-enoyl-sn-glycerol 3-phosphate | cytosol | - | ANASTE_RS00030 [WP_007048796_1] | -
Acylphosphatase (C18:1) | H2O + Octadecanoyl-phosphate (n-C18:1) → 2 H+ + Octadecenoate (n-C18:1) + Phosphate | cytosol | - | ANASTE_RS08630 [WP_007050625_1] | -
Diacylglycerol kinase (n-C16:1) | 1,2-Diacyl-sn-glycerol (dihexadec-9-enoyl, n-C16:1) + ATP → ADP + H+ + 1,2-dihexadec-9-enoyl-sn-glycerol 3-phosphate | cytosol | - | ANASTE_RS00030 [WP_007048796_1] | -
Lysophospholipase L2 (2-acylglycerophosphotidate, n-C12:0) | 2-dodecanoyl-sn-glycerol 3-phosphate + H2O → Dodecanoate (n-C12:0) + Glycerol 3-phosphate + 2 H+ | cytosol | 3.1.1.5 | - | -
Glycerol-3-phosphate acyltransferase (C12:0) | Dodecanoyl-ACP (n-C12:0ACP) + Glycerol 3-phosphate → 1-dodecanoyl-sn-glycerol 3-phosphate + Acyl carrier protein | cytosol | 2.3.1.15 | plsX [WP_007050506_1] | -
Glycerol-3-phosphate acyltransferase (C14:0) | Glycerol 3-phosphate + Myristoyl-ACP (n-C14:0ACP) → 1-tetradecanoyl-sn-glycerol 3-phosphate + Acyl carrier protein | cytosol | 2.3.1.15 | plsX [WP_007050506_1] | -
Glycerol-3-phosphate acyltransferase (C16:0) | Glycerol 3-phosphate + Palmitoyl-ACP (n-C16:0ACP) → 1-hexadecanoyl-sn-glycerol 3-phosphate + Acyl carrier protein | cytosol | 2.3.1.15 | plsY [WP_007049297_1] or plsX [WP_007050506_1] | -
Glycerol-3-phosphate acyltransferase (C16:1) | Glycerol 3-phosphate + Cis-hexadec-9-enoyl-[acyl-carrier protein] (n-C16:1) → 1-hexadec-9-enoyl-sn-glycerol 3-phosphate + Acyl carrier protein | cytosol | 2.3.1.15 | plsY [WP_007049297_1] or plsX [WP_007050506_1] | -
Glycerol-3-phosphate acyltransferase (C18:0) | Glycerol 3-phosphate + Octadecanoyl-ACP (n-C18:0ACP) → 1-octadecanoyl-sn-glycerol 3-phosphate + Acyl carrier protein | cytosol | 2.3.1.15 | plsY [WP_007049297_1] or plsX [WP_007050506_1] | -
Glycerol-3-phosphate acyltransferase (C18:1) | Glycerol 3-phosphate + Cis-octadec-11-enoyl-[acyl-carrier protein] (n-C18:1) → 1-octadec-11-enoyl-sn-glycerol 3-phosphate + Acyl carrier protein | cytosol | 2.3.1.15 | plsY [WP_007049297_1] or plsX [WP_007050506_1] | -
Glycerol-3-phosphate dehydrogenase (NAD) | Glycerol 3-phosphate + NAD+ ⇌ Dihydroxyacetone phosphate + H+ + NADH | cytosol | 1.1.1.94 | WP_007048998.1 or ANASTE_RS06060 [WP_007050099_1] or ANASTE_RS01225 [WP_039944732_1] or ANASTE_RS05225 [WP_039945645_1] | -
Lysophospholipase L2 (2-acylglycerophosphotidate, n-C14:0) | 2-tetradecanoyl-sn-glycerol 3-phosphate + H2O → Glycerol 3-phosphate + 2 H+ + Tetradecanoate (n-C14:0) | cytosol | 3.1.1.5 | - | -
2-acyl-glycerophospho-ethanolamine acyltransferase (n-C14:0) | 2-Acyl-sn-glycero-3-phosphoethanolamine (n-C14:0) + ATP + Tetradecanoate (n-C14:0) → AMP + Phosphatidylethanolamine (ditetradecanoyl, n-C14:0) + Diphosphate | cytosol | - | - | -
Lysophospholipase L2 (2-acylglycerophosphotidate, n-C16:0) | 2-hexadecanoyl-sn-glycerol 3-phosphate + H2O → Glycerol 3-phosphate + 2 H+ + Hexadecanoate (n-C16:0) | cytosol | 3.1.1.5 | - | -
2-acyl-glycerophospho-ethanolamine acyltransferase (n-C16:0) | 2-Acyl-sn-glycero-3-phosphoethanolamine (n-C16:0) + ATP + Hexadecanoate (n-C16:0) → AMP + Phosphatidylethanolamine (dihexadecanoyl, n-C16:0) + Diphosphate | cytosol | 2.3.1.40 | - | -
Lysophospholipase L2 (2-acylglycerophosphotidate, n-C16:1) | 2-hexadec-9-enoyl-sn-glycerol 3-phosphate + H2O → Glycerol 3-phosphate + 2 H+ + Hexadecenoate (n-C16:1) | cytosol | - | - | -
Lysophospholipase L2 (2-acylglycerophosphotidate, n-C18:0) | 2-octadecanoyl-sn-glycerol 3-phosphate + H2O → Glycerol 3-phosphate + 2 H+ + Octadecanoate (n-C18:0) | cytosol | 3.1.1.5 | - | -
2-acyl-glycerophospho-ethanolamine acyltransferase (n-C18:0) | 2-Acyl-sn-glycero-3-phosphoethanolamine (n-C18:0) + ATP + Octadecanoate (n-C18:0) → AMP + Phosphatidylethanolamine (dioctadecanoyl, n-C18:0) + Diphosphate | cytosol | 2.3.1.40 | - | -
Lysophospholipase L2 (2-acylglycerophosphotidate, n-C18:1) | 2-octadec-11-enoyl-sn-glycerol 3-phosphate + H2O → Glycerol 3-phosphate + 2 H+ + Octadecenoate (n-C18:1) | cytosol | - | - | -
Lysophospholipase L2 (2-acylglycerophosphoethanolamine, n-C16:1) | 2-Acyl-sn-glycero-3-phosphoethanolamine (n-C16:1) + H2O → Sn-Glycero-3-phosphoethanolamine + H+ + Hexadecenoate (n-C16:1) | cytosol | - | - | -
Glycerophosphodiester phosphodiesterase (Glycerophosphoethanolamine) | Sn-Glycero-3-phosphoethanolamine + H2O → Ethanolamine + Glycerol 3-phosphate + H+ | cytosol | 3.1.4.46 | ANASTE_RS01500 [WP_007049107_1] or ANASTE_RS07110 [WP_007050309_1] | -
Lysophospholipase L2 (2-acylglycerophosphoethanolamine, n-C18:1) | 2-Acyl-sn-glycero-3-phosphoethanolamine (n-C18:1) + H2O → Sn-Glycero-3-phosphoethanolamine + H+ + Octadecenoate (n-C18:1) | cytosol | - | - | -
Phosphatidylglycerol phosphate phosphatase (periplasm, n-C14:0) | H2O + Phosphatidylglycerophosphate (didodecanoyl, n-C12:0) → Phosphatidylglycerol (didodecanoyl, n-C12:0) + Phosphate | periplasm | 3.1.3.27 | - | -
Cardiolipin synthase (periplasmic, n-C12:0) | 2 Phosphatidylglycerol (didodecanoyl, n-C12:0) ⇌ Cardiolipin (tetradodecanoyl, n-C12:0) + Glycerol | periplasm | - | - | -
Cardiolipin hydrolase (periplasm, n-C12:0) | Cardiolipin (tetradodecanoyl, n-C12:0) + H2O → H+ + 1,2-didodecanoyl-sn-glycerol 3-phosphate + Phosphatidylglycerol (didodecanoyl, n-C12:0) | periplasm | - | - | -
Phospholipase A1 (phosphatidate, n-C12:0) (periplasm) | H2O + 1,2-didodecanoyl-sn-glycerol 3-phosphate → 2-dodecanoyl-sn-glycerol 3-phosphate + Dodecanoate (n-C12:0) | periplasm | 3.1.1.32 | - | -
Phospholipase A1 (phosphatidylglycerol, n-C12:0) (periplasm) | H2O + Phosphatidylglycerol (didodecanoyl, n-C12:0) → 2-Acyl-sn-glycero-3-phosphoglycerol (n-C12:0) + Dodecanoate (n-C12:0) + H+ | periplasm | - | - | -
Cardiolipin synthase (periplasmic, n-C14:0) | 2 Phosphatidylglycerol (ditetradecanoyl, n-C14:0) ⇌ Cardiolipin (tetratetradecanoyl, n-C14:0) + Glycerol | periplasm | - | - | -
Cardiolipin hydrolase (periplasm, n-C14:0) | Cardiolipin (tetratetradecanoyl, n-C14:0) + H2O → H+ + 1,2-ditetradecanoyl-sn-glycerol 3-phosphate + Phosphatidylglycerol (ditetradecanoyl, n-C14:0) | periplasm | - | - | -
Phospholipase A1 (phosphatidate, n-C14:0) (periplasm) | H2O + 1,2-ditetradecanoyl-sn-glycerol 3-phosphate → 2-tetradecanoyl-sn-glycerol 3-phosphate + Tetradecanoate (n-C14:0) | periplasm | 3.1.1.32 | - | -
Cardiolipin synthase (periplasmic, n-C16:1) | 2 Phosphatidylglycerol (dihexadec-9-enoyl, n-C16:1) ⇌ Cardiolipin (tetrahexadec-9-enoyl, n-C16:1) + Glycerol | periplasm | - | - | -
Cardiolipin hydrolase (periplasm, n-C16:1) | Cardiolipin (tetrahexadec-9-enoyl, n-C16:1) + H2O → H+ + 1,2-dihexadec-9-enoyl-sn-glycerol 3-phosphate + Phosphatidylglycerol (dihexadec-9-enoyl, n-C16:1) | periplasm | - | - | -
Phosphatidate phosphatase (periplasmic, n-C16:1) | H2O + 1,2-dihexadec-9-enoyl-sn-glycerol 3-phosphate → 1,2-Diacyl-sn-glycerol (dihexadec-9-enoyl, n-C16:1) + Phosphate | periplasm | - | - | -
Phospholipase A1 (phosphatidate, n-C16:1) (periplasm) | H2O + 1,2-dihexadec-9-enoyl-sn-glycerol 3-phosphate → 2-hexadec-9-enoyl-sn-glycerol 3-phosphate + Hexadecenoate (n-C16:1) | periplasm | - | - | -
Phosphatidylglycerol phosphate phosphatase (periplasm, n-C16:1) | H2O + Phosphatidylglycerophosphate (dihexadec-9-enoyl, n-C16:1) → Phosphatidylglycerol (dihexadec-9-enoyl, n-C16:1) + Phosphate | periplasm | 3.1.3.27 | - | -
Phospholipase A1 (phosphatidate, n-C16:0) (periplasm) | H2O + 1,2-dihexadecanoyl-sn-glycerol 3-phosphate → 2-hexadecanoyl-sn-glycerol 3-phosphate + Hexadecanoate (n-C16:0) | periplasm | 3.1.1.32 | - | -
Phospholipase A1 (phosphatidate, n-C18:0) (periplasm) | H2O + 1,2-dioctadecanoyl-sn-glycerol 3-phosphate → 2-octadecanoyl-sn-glycerol 3-phosphate + Octadecanoate (n-C18:0) | periplasm | 3.1.1.32 | - | -
Phospholipase A1 (phosphatidate, n-C18:1) (periplasm) | H2O + 1,2-dioctadec-11-enoyl-sn-glycerol 3-phosphate → 2-octadec-11-enoyl-sn-glycerol 3-phosphate + Octadecenoate (n-C18:1) | periplasm | - | - | -
Phospholipase A1 (phosphatidylethanolamine, n-C12:0) (periplasm) | H2O + Phosphatidylethanolamine (didodecanoyl, n-C12:0) → 2-Acyl-sn-glycero-3-phosphoethanolamine (n-C12:0) + Dodecanoate (n-C12:0) + H+ | periplasm | - | - | -
Phospholipase A1 (phosphatidylethanolamine, n-C14:0) (periplasm) | H2O + Phosphatidylethanolamine (ditetradecanoyl, n-C14:0) → 2-Acyl-sn-glycero-3-phosphoethanolamine (n-C14:0) + H+ + Tetradecanoate (n-C14:0) | periplasm | - | - | -
Phospholipase A1 (phosphatidylethanolamine, n-C14:1) (periplasm) | H2O + Phosphatidylethanolamine (ditetradec-7-enoyl, n-C14:1) → 2-Acyl-sn-glycero-3-phosphoethanolamine (n-C14:1) + H+ + Tetradecenoate (n-C14:1) | periplasm | - | - | -
Phospholipase A1 (phosphatidylethanolamine, n-C16:0) (periplasm) | H2O + Phosphatidylethanolamine (dihexadecanoyl, n-C16:0) → 2-Acyl-sn-glycero-3-phosphoethanolamine (n-C16:0) + H+ + Hexadecanoate (n-C16:0) | periplasm | 3.1.1.32 | - | -
Phospholipase A1 (phosphatidylethanolamine, n-C16:1) (periplasm) | H2O + Phosphatidylethanolamine (dihexadec-9enoyl, n-C16:1) → 2-Acyl-sn-glycero-3-phosphoethanolamine (n-C16:1) + H+ + Hexadecenoate (n-C16:1) | periplasm | - | - | -
Phospholipase A1 (phosphatidylethanolamine, n-C18:0) (periplasm) | H2O + Phosphatidylethanolamine (dioctadecanoyl, n-C18:0) → 2-Acyl-sn-glycero-3-phosphoethanolamine (n-C18:0) + H+ + Octadecanoate (n-C18:0) | periplasm | 3.1.1.32 | - | -
Phospholipase A1 (phosphatidylethanolamine, n-C18:1) (periplasm) | H2O + Phosphatidylethanolamine (dioctadec-11-enoyl, n-C18:1) → 2-Acyl-sn-glycero-3-phosphoethanolamine (n-C18:1) + H+ + Octadecenoate (n-C18:1) | periplasm | - | - | -
Phospholipase A2 (phosphatidate, n-C14:1) (periplasm) | H2O + 1,2-ditetradec-7-enoyl-sn-glycerol 3-phosphate → 1-tetradec-7-enoyl-sn-glycerol 3-phosphate + H+ + Tetradecenoate (n-C14:1) | periplasm | 3.1.1.4 | - | -
Lysophospholipase L1 (2-acylglycerophosphotidate, n-C14:1) (periplasm) | 1-tetradec-7-enoyl-sn-glycerol 3-phosphate + H2O → Glycerol 3-phosphate + H+ + Tetradecenoate (n-C14:1) | periplasm | 3.1.1.5 | - | -
Phospholipase A2 (phosphatidylglycerol, n-C16:0) (periplasm) | H2O + Phosphatidylglycerol (dihexadecanoyl, n-C16:0) → 1-Acyl-sn-glycero-3-phosphoglycerol (n-C16:0) + H+ + Hexadecanoate (n-C16:0) | periplasm | - | - | -
Lysophospholipase L1 (2-acylglycerophosphoglycerol, n-C16:0) (periplasm) | 1-Acyl-sn-glycero-3-phosphoglycerol (n-C16:0) + H2O → Glycerophosphoglycerol + H+ + Hexadecanoate (n-C16:0) | periplasm | - | - | -
Phospholipase A2 (phosphatidylglycerol, n-C18:0) (periplasm) | H2O + Phosphatidylglycerol (dioctadecanoyl, n-C18:0) → 1-Acyl-sn-glycero-3-phosphoglycerol (n-C18:0) + H+ + Octadecanoate (n-C18:0) | periplasm | - | - | -
Lysophospholipase L1 (2-acylglycerophosphoglycerol, n-C18:0) (periplasm) | 1-Acyl-sn-glycero-3-phosphoglycerol (n-C18:0) + H2O → Glycerophosphoglycerol + H+ + Octadecanoate (n-C18:0) | periplasm | - | - | -
Sulfite reductase | 5 H+ + 3 NADH + Sulfite → 3 H2O + Hydrogen sulfide + 3 NAD+ | cytosol | - | - | -

Subsystem: Glycerophospholipid metabolism